AGORA2 Lactobacillus plantarum UCMA 3037: Fructose and mannose metabolism
Organism: Lactobacillus plantarum UCMA 3037
21 reactions and 36 genes.
Reactions are grouped by the subsystem they have in other AGORA2 strains.

- D-Allose + ATP <=> ADP + D-Allose 6-phosphate + H+ in the cytoplasm. ATP:D-allose 6-phosphotransferase, encoded by WP_015641115.1.
- ATP + Erythritol <=> ADP + D-Erythritol 4-phosphate in the cytoplasm. ATP:erythritol 4-phosphotransferase, encoded by H073_RS08015 or H073_RS13385 or WP_003645802.1 or glpK [WP_003643773.1].
- ATP + L-fucose => ADP + L-Fucose 1-phosphate + H+ in the cytoplasm. Fucokinase (EC 2.7.1.52), encoded by WP_003645645.1 or H073_RS06890.
- ATP + D-Mannose => ADP + H+ + D-Mannose 6-phosphate in the cytoplasm. Hexokinase (D-Mannose:ATP) (EC 2.7.1.1, 2.7.1.7), no gene assigned.
- D-Mannose 6-phosphate <=> D-Fructose 6-phosphate in the cytoplasm. Mannose-6-Phosphate Isomerase (EC 5.3.1.8), encoded by WP_003645423.1 or H073_RS04965.
- ADP + D-Fructose 6-phosphate <=> AMP + D-Fructose 1,6-bisphosphate + H+ in the cytoplasm. ADP:D-fructose-6-phosphate 1-phosphotransferase, encoded by rbsK [WP_003641546.1] or H073_RS11675 or WP_003646227.1 or H073_RS06525 or H073_RS05135.
- D-Fructose 6-phosphate + ITP(3-) <=> D-Fructose 1,6-bisphosphate + H+ + IDP(3-) in the cytoplasm. ITP:D-fructose-6-phosphate 1-phosphotransferase, encoded by H073_RS03635 or H073_RS05595.
- D-Fructose 6-phosphate + phosphate => Acetyl phosphate + D-Erythrose 4-phosphate + H2O in the cytoplasm. D-Fructose-6-phosphate D-erythrose-4-phosphate-lyase (EC 4.1.2.22), encoded by H073_RS11500 or H073_RS08870.
- D-Mannitol 1-phosphate + NAD+ <=> D-Fructose 6-phosphate + H+ + NADH in the cytoplasm. mannitol-1-phosphate 5-dehydrogenase (EC 1.1.1.17), encoded by H073_RS12825 or C7M33_RS07330 [WP_003643700.1] or H073_RS12825 or C7M33_RS07330 [WP_003643700.1].
- NAD+ + D-Sorbitol 6-phosphate <=> D-Fructose 6-phosphate + H+ + NADH in the cytoplasm. sorbitol-6-phosphate dehydrogenase (EC 1.1.1.140), encoded by C7M33_RS06160 [WP_003646226.1] or H073_RS11660 or C7M33_RS06160 [WP_003646226.1] or H073_RS11660.
- D-Fructose 6-phosphate + UTP => D-Fructose 1,6-bisphosphate + H+ + UDP in the cytoplasm. UTP:D-Fructose-6-Phosphate 1-Phosphotransferase, encoded by H073_RS03635 or H073_RS05595.
- H2O + mannotriose (beta-1,4) <=> D-Galactose + Melibiose in the cytoplasm. Alpha-galactosidase (EC 3.2.1.22), encoded by WP_003645696.1 or H073_RS12615 or WP_003646353.1 or H073_RS07235.
- L-Rhamnulose 1-phosphate <=> Dihydroxyacetone phosphate + (S)-lactaldehyde in the cytoplasm. Rhamnulose-1-phosphate aldolase (EC 4.1.2.19), encoded by H073_RS11500 or H073_RS08870.
- D-Fructose 1-phosphate <=> Dihydroxyacetone phosphate + D-Glyceraldehyde in the cytoplasm. D-Fructose 1-Phosphate D-Glyceraldehyde-3-Phosphate-Lyase (EC 4.1.2.13), encoded by H073_RS13215.
- ATP + D-Glyceraldehyde => ADP + Glyceraldehyde 3-phosphate + H+ in the cytoplasm. Triokinase (EC 2.7.1.28), encoded by H073_RS05460 or WP_003645482.1 or H073_RS05230.
- NAD+ + D-glucitol => D-Fructose + H+ + NADH in the cytoplasm. D-Sorbitol Dehydrogenase (D-Fructose Producing) (EC 1.1.1.14, 1.1.1.15), encoded by C7M33_RS05735 [WP_003642907.1].
- ATP + D-Fructose => ADP + D-Fructose 6-phosphate + H+ in the cytoplasm. Hexokinase (D-Fructose:ATP) (EC 2.7.1.1, 2.7.1.4), no gene assigned.
- ATP + D-Fructose => ADP + D-Fructose 1-phosphate + H+ in the cytoplasm. Ketohexokinase (EC 2.7.1.3), encoded by H073_RS07715.
- D-glucose <=> D-Fructose in the cytoplasm. xylose isomerase (EC 5.3.1.5), encoded by C7M33_RS01700 [WP_003642759.1] or H073_RS14630.
- H2O + NAD+ + Salicylaldehyde <=> 2 H+ + NADH + Salicylic acid, o-Hydroxybenzoic acid in the cytoplasm. salicylaldehyde:NAD+ oxidoreductase, encoded by H073_RS14370 or C7M33_RS01970 [WP_003642703.1].
- D-Tagatose 6-phosphate + UTP <=> H+ + D-Tagatose 1,6-biphosphate + UDP in the cytoplasm. UTP:D-Tagatose 6-phosphate 1-phosphotransferase, encoded by H073_RS03635 or H073_RS05595.